Lactobacillus johnsonii FI9785 (Tjmoutinho/Lactobacillus): Naphthalene degradation
Organism: Lactobacillus johnsonii FI9785
7 reactions and 2 genes.
The model file names no subsystems; reactions are grouped by the subsystem or pathway that their identifiers have in BiGG, VMH, KEGG or MetaCyc, so a group may be only a fragment of its pathway.

reaction | equation | compartment | EC | gene rule | PMID
rxn04723_c: rxn04723 | H2O + NAD + 3-Methylsalicylaldehyde <-> NADH + 2 H+ + 3-Methylsalicylate | cytosol | 1.2.1.- | 633699_._4_._peg_._982 | -
rxn04736_c: (2-naphthyl)methanol:NAD+ oxidoreductase | NAD + (2-Naphthyl)methanol <-> NADH + H+ + 2-Naphthaldehyde | cytosol | 1.1.1.1 | 633699_._4_._peg_._1478 | -
rxn04737_c: rxn04737 | H2O + NAD + 2-Naphthaldehyde <-> NADH + 2 H+ + 2-Naphthoic acid | cytosol | 1.2.1.- | 633699_._4_._peg_._982 | -
rxn02107_c: salicylaldehyde:NAD+ oxidoreductase | H2O + NAD + Salicylaldehyde <-> NADH + 2 H+ + SALC | cytosol | 1.2.1.-, 1.2.1.65 | 633699_._4_._peg_._982 | -
rxn04726_c: 1-hydroxymethylnaphthalene:NAD+ oxidoreductase | NAD + 1-Naphthalenemethanol <-> NADH + H+ + 1-Naphthaldehyde | cytosol | 1.1.1.1 | 633699_._4_._peg_._1478 | -
rxn04727_c: rxn04727 | H2O + NAD + 1-Naphthaldehyde <-> NADH + 2 H+ + 1-Naphthoic acid | cytosol | 1.2.1.- | 633699_._4_._peg_._982 | -
rxn04744_c: rxn04744 | H2O + NAD + 4-Hydroxymethylsalicylaldehyde <-> NADH + 2 H+ + 4-Hydroxymethylsalicylate | cytosol | 1.2.1.- | 633699_._4_._peg_._982 | -